A KEGG organism pathway
Organism: Tateyamaria sp. SN6-1 (Prokaryotes > Bacteria > Alphaproteobacteria > Tateyamaria)
The steps and any description are KEGG's general ones. This genome's genes are matched to them by orthology.
Only part of this genome's gene assignments is listed here.

[Reactions]
Homogentisate => 4-Maleylacetoacetate. Homogentisate + Oxygen <=> 4-Maleylacetoacetate (R02519, EC 1.13.11.5). Catalysed by homogentisate 1,2-dioxygenase: hmgA (ACERHN_06815).
4-Fumarylacetoacetate => Fumarate + Acetoacetate. Acetoacetate + Fumarate <=> 4-Fumarylacetoacetate + H2O (R01364, EC 3.7.1.2). Catalysed by fumarylacetoacetase: fahA (ACERHN_06830).
Acrylonitrile => Acrylamide. Acrylamide <=> Acrylonitrile + H2O (R05379, EC 4.2.1.84). Catalysed by nitrile hydratase subunit alpha: nthA (ACERHN_16105); nitrile hydratase subunit beta: nthB (ACERHN_16110).
Acrylamide => Acrylic acid. Acrylic acid + Ammonia <=> Acrylamide + H2O (R05551, EC 3.5.1.4). Catalysed by amidase: ACERHN_17765.
Phenylacetonitrile => 2-Phenylacetamide. Phenylacetonitrile + H2O <=> 2-Phenylacetamide (R07854, EC 4.2.1.84). Catalysed by nitrile hydratase subunit alpha: nthA; nitrile hydratase subunit beta: nthB.
2-Phenylacetamide => Phenylacetic acid. 2-Phenylacetamide + H2O <=> Phenylacetic acid + Ammonia (R02540, EC 3.5.1.4). Catalysed by amidase: ACERHN_17765.

This pathway is Styrene degradation - Tateyamaria sp. SN6-1.
KEGG pathway taty00643
Class: Metabolism > Xenobiotics biodegradation and metabolism
